# Biosynthesis of amino acids - Mycoplasma haemofelis Langford 1
KEGG pathway mha01230
Organism: Mycoplasma haemofelis Langford 1 (Prokaryotes > Bacteria > Mycoplasmatota > Mycoplasma)
Genes are placed on KEGG's reference pathway by orthology. The organism may not use every step.
Only part of this genome's gene assignments is listed here.
Class: Pathway map

Glycolysis, core module involving three-carbon compounds (module M00002, complete in this genome)
1) Glycerone phosphate <=> D-Glyceraldehyde 3-phosphate. D-Glyceraldehyde 3-phosphate <=> Glycerone phosphate (R01015, EC 5.3.1.1). Catalysed by triosephosphate isomerase (TIM): tpiA (HF1_15220).
2) D-Glyceraldehyde 3-phosphate <=> 3-Phospho-D-glyceroyl phosphate. D-Glyceraldehyde 3-phosphate + Orthophosphate + NAD+ <=> 3-Phospho-D-glyceroyl phosphate + NADH + H+ (R01061, EC 1.2.1.12). Catalysed by glyceraldehyde 3-phosphate dehydrogenase (phosphorylating): gapA (HF1_02370).
3) 3-Phospho-D-glyceroyl phosphate <=> 3-Phospho-D-glycerate. ATP + 3-Phospho-D-glycerate <=> ADP + 3-Phospho-D-glyceroyl phosphate (R01512, EC 2.7.2.3). Catalysed by phosphoglycerate kinase: pgk (HF1_02380).
4) 3-Phospho-D-glycerate <=> 2-Phospho-D-glycerate. 2-Phospho-D-glycerate <=> 3-Phospho-D-glycerate (R01518, EC 5.4.2.12). Catalysed by 2,3-bisphosphoglycerate-independent phosphoglycerate mutase: gpmI (HF1_15210).
5) 2-Phospho-D-glycerate <=> Phosphoenolpyruvate. 2-Phospho-D-glycerate <=> Phosphoenolpyruvate + H2O (R00658, EC 4.2.1.11). Catalysed by enolase 1/2/3: eno (HF1_14740).
6) Phosphoenolpyruvate => Pyruvate. ATP + Pyruvate <=> ADP + Phosphoenolpyruvate (R00200, EC 2.7.1.40). Catalysed by pyruvate kinase: pykF (HF1_14720).

Formaldehyde assimilation, ribulose monophosphate pathway (module M00345, partly present)
1) D-Ribulose 5-phosphate + Formaldehyde <=> D-arabino-Hex-3-ulose 6-phosphate. Reaction R05338.
2) D-arabino-Hex-3-ulose 6-phosphate <=> D-Fructose 6-phosphate. Reaction R05339.
3) D-Fructose 6-phosphate <=> D-Fructose 1,6-bisphosphate. ATP + D-Fructose 6-phosphate <=> ADP + D-Fructose 1,6-bisphosphate (R00756, EC 2.7.1.11). Catalysed by 6-phosphofructokinase 1: pfkA (HF1_14730).
4) D-Fructose 1,6-bisphosphate <=> D-Glyceraldehyde 3-phosphate. D-Fructose 1,6-bisphosphate <=> Glycerone phosphate + D-Glyceraldehyde 3-phosphate (R01068, EC 4.1.2.13). Catalysed by fructose-bisphosphate aldolase, class II: fba (HF1_00450).

Further reactions
  L-Methionine => S-Adenosyl-L-methionine. Orthophosphate + Diphosphate + S-Adenosyl-L-methionine <=> ATP + L-Methionine + H2O (R00177, EC 2.5.1.6). Catalysed by S-adenosylmethionine synthetase: metK (HF1_15120).
  D-Ribose 5-phosphate => 5-Phospho-alpha-D-ribose 1-diphosphate. ATP + D-Ribose 5-phosphate <=> AMP + 5-Phospho-alpha-D-ribose 1-diphosphate (R01049, EC 2.7.6.1). Catalysed by ribose-phosphate pyrophosphokinase: prs (HF1_00120).
  Glycine <=> L-Serine. 5,10-Methylenetetrahydrofolate + Glycine + H2O <=> Tetrahydrofolate + L-Serine (R00945, EC 2.1.2.1). Catalysed by glycine hydroxymethyltransferase: glyA (HF1_00920).

Modules complete in this genome
  Glycolysis, core module involving three-carbon compounds (M00002)
  PRPP biosynthesis, ribose-5P => PRPP (M00005)
